Path2Models BMID000000141845: Biosynthesis of vancomycin group antibiotics
Organism: Chloracidobacterium thermophilum (strain B)
1 reaction and 4 genes.
The model assigns no subsystems; reactions are grouped by the KEGG pathway of their KEGG reaction, so a group may be only a fragment of its pathway. Arrows are two-way because the pipeline did not curate directions.

1. dTDPglucose 4,6-hydro-lyase (MNXR5009_i), EC 4.2.1.46
   H2O + dTDP-4-dehydro-6-deoxy-alpha-D-glucose <-> dTDP-alpha-D-glucose  (intracellular)
   Genes: Cabther_A0395 or Cabther_A0815 or Cabther_A0956 or MetaCyc_GHDQ_956_MONOMER
   KEGG R06513

Genes: Cabther_A0395, Cabther_A0815, Cabther_A0956, MetaCyc_GHDQ_956_MONOMER